A KEGG organism pathway
Organism: Chlamydia trachomatis A/363 (Prokaryotes > Bacteria > Chlamydiota > Chlamydia)
Derived from the reference map by orthology, which does not show that the pathway is active here.

## Reactions
- Sulfite <=> Hydrogen sulfide. Hydrogen sulfide + 3 NADP+ + 3 H2O <=> Sulfite + 3 NADPH + 3 H+ (R00858, EC 1.8.1.2). Catalysed by sulfite reductase (NADPH) flavoprotein alpha-component: A363_00468.
- 3'-Phosphoadenylyl sulfate => Adenylyl sulfate. 3'-Phosphoadenylyl sulfate + H2O <=> Adenylyl sulfate + Orthophosphate (R00508, EC 3.1.3.7). Catalysed by 3'(2'), 5'-bisphosphate nucleotidase: A363_00836.

This pathway is Sulfur metabolism - Chlamydia trachomatis A/363.
KEGG pathway ctrq00920
Class: Metabolism > Energy metabolism
